Lactobacillus plantarum strain Nizo2726 (Tjmoutinho/Lactobacillus): superpathway of chorismate metabolism
Organism: Lactiplantibacillus plantarum
3 reactions and 2 genes.
The model file names no subsystems; reactions are grouped by the subsystem or pathway that their identifiers have in BiGG, VMH, KEGG or MetaCyc, so a group may be only a fragment of its pathway.

- H2O + GTP -> Formate + H+ + 7,8-Dihydroneopterin 3'-triphosphate in the cytosol. GTP 7,8-8,9-dihydrolase (EC 3.5.4.16), encoded by 1590_._206_._peg_._642 or 1590_._206_._peg_._2066.
- 1-4-Dihydroxy-2-naphthoate + Farnesylfarnesylgeraniol -> CO2 + PPi + 2-Demethylmenaquinol 8 in the cytosol. 1,4-dihydroxy-2-naphthoate octaprenyltransferase (EC 2.5.1.74), no gene assigned.
- S-Adenosyl-L-methionine + 2-Demethylmenaquinol 8 -> S-Adenosyl-homocysteine + H+ + Menaquinol 8 in the cytosol. S-adenosylmethione:2-demthylmenaquinole methyltransferase (menaquinone 8) (EC 2.1.1.163), no gene assigned.